Steroid biosynthesis in Saccharomyces cerevisiae S288C
Subsystem of The Consensus Genome-Scale Metabolic Model of Yeast (hongzhonglu/AlphaGEM), a genome-scale metabolic model of Saccharomyces cerevisiae S288C. It holds 43 reactions and 20 genes.

1. acyl-CoA:sterol acyltransferase (oleoyl-CoA:episterol), ER membrane (r_0126), EC 2.3.1.26
   oleoyl-CoA + episterol <-> CoA + episteryl oleate  (endoplasmic reticulum membrane)
   Genes: ARE1 [YCR048W]
   Evidence: PMID 10672016

2. acyl-CoA:sterol acyltransferase (oleoyl-CoA:ergosterol), ER membrane (r_0127), EC 2.3.1.26
   oleoyl-CoA + ergosterol -> CoA + ergosteryl oleate  (endoplasmic reticulum membrane)
   Genes: ARE1 [YCR048W] or ARE2 [YNR019W]
   Evidence: PMID 10672016
   Note: rxnDirection curated (PR #227)

3. acyl-CoA:sterol acyltransferase (oleoyl-CoA:fecosterol), ER membrane (r_0128), EC 2.3.1.26
   oleoyl-CoA + fecosterol <-> CoA + fecosteryl oleate  (endoplasmic reticulum membrane)
   Genes: ARE1 [YCR048W]
   Evidence: PMID 10672016

4. acyl-CoA:sterol acyltransferase (oleoyl-CoA:lanosterol), ER membrane (r_0129), EC 2.3.1.26
   oleoyl-CoA + lanosterol -> CoA + lanosteryl oleate  (endoplasmic reticulum membrane)
   Genes: ARE1 [YCR048W]
   Evidence: PMID 10672016
   Note: rxnDirection curated (PR #227)

5. acyl-CoA:sterol acyltransferase (oleoyl-CoA:zymosterol), ER membrane (r_0130), EC 2.3.1.26
   oleoyl-CoA + zymosterol <-> CoA + zymosteryl oleate  (endoplasmic reticulum membrane)
   Genes: ARE1 [YCR048W]
   Evidence: PMID 10672016

6. acyl-CoA:sterol acyltransferase (palmitoleoyl-CoA:episterol), ER membrane (r_0131), EC 2.3.1.26
   palmitoleoyl-CoA(4-) + episterol <-> CoA + episteryl palmitoleate  (endoplasmic reticulum membrane)
   Genes: ARE1 [YCR048W]
   Evidence: PMID 10672016

7. acyl-CoA:sterol acyltransferase (palmitoleoyl-CoA:ergosterol), ER membrane (r_0132), EC 2.3.1.26
   palmitoleoyl-CoA(4-) + ergosterol <-> CoA + ergosteryl palmitoleate  (endoplasmic reticulum membrane)
   Genes: ARE1 [YCR048W] or ARE2 [YNR019W]
   Evidence: PMID 10672016

8. acyl-CoA:sterol acyltransferase (palmitoleoyl-CoA:fecosterol), ER membrane (r_0133), EC 2.3.1.26
   palmitoleoyl-CoA(4-) + fecosterol <-> CoA + fecosteryl palmitoleate  (endoplasmic reticulum membrane)
   Genes: ARE1 [YCR048W]
   Evidence: PMID 10672016

9. acyl-CoA:sterol acyltransferase (palmitoleoyl-CoA:lanosterol), ER membrane (r_0134), EC 2.3.1.26
   palmitoleoyl-CoA(4-) + lanosterol <-> CoA + lanosteryl palmitoleate  (endoplasmic reticulum membrane)
   Genes: ARE1 [YCR048W]
   Evidence: PMID 10672016

10. acyl-CoA:sterol acyltransferase (palmitoleoyl-CoA:zymosterol), ER membrane (r_0135), EC 2.3.1.26
   palmitoleoyl-CoA(4-) + zymosterol <-> CoA + zymosteryl palmitoleate  (endoplasmic reticulum membrane)
   Genes: ARE1 [YCR048W]
   Evidence: PMID 10672016

11. C-s24 sterol reductase (rhea_18501_er), EC 1.3.1.71
   ergosta-5,7,22,24(28)-tetraen-3beta-ol + H+ + NADPH -> ergosterol + NADP(+)  (endoplasmic reticulum)
   Genes: ERG4 [YGL012W]

12. lanosterol synthase (rhea_14621_c), EC 5.4.99.7
   (S)-2,3-epoxysqualene -> lanosterol  (cytoplasm)
   Genes: ERG7 [YHR072W]

13. cytochrome P450 lanosterol 14-alpha-demethylase (NADP) (r_0317), EC 1.14.13.70, 1.6.2.4
   2 H+ + lanosterol + 3 NADPH + 3 oxygen -> 4,4-dimethyl-5alpha-cholesta-8,14,24-trien-3beta-ol + formate + 4 H2O + 3 NADP(+)  (cytoplasm)
   Genes: ERG11 [YHR007C] and NCP1 [YHR042W]
   Evidence: PMID 10622712

14. C-14 sterol reductase (rhea_18561_c), EC 1.3.1.70
   4,4-dimethyl-5alpha-cholesta-8,14,24-trien-3beta-ol + H+ + NADPH -> 14-demethyllanosterol + NADP(+)  (cytoplasm)
   Genes: ERG24 [YNL280C]

15. C-4 sterol methyl oxidase (4,4-dimethylzymosterol) (r_0241), EC 1.14.13.72
   14-demethyllanosterol [cytoplasm] + 5 H+ [cytoplasm] + 3 oxygen [cytoplasm] + 6 Ferrocytochrome b5 [endoplasmic reticulum membrane] -> 4beta-methylzymosterol-4alpha-carboxylic acid [cytoplasm] + 4 H2O [cytoplasm] + 6 Ferricytochrome b5 [endoplasmic reticulum membrane]
   Genes: ERG25 [YGR060W]
   Note: model.S(601,217) curated (PR #222)

16. C-3 sterol dehydrogenase (4-methylzymosterol) (r_0235), EC 1.1.1.170
   4beta-methylzymosterol-4alpha-carboxylic acid + NAD -> 3-dehydro-4-methylzymosterol + CO2 + NADH  (cytoplasm)
   Genes: ERG26 [YGL001C]
   Note: model.S(601,211) curated (PR #222)

17. C-3 sterol keto reductase (4-methylzymosterol) (rhea_36379_c), EC 1.1.1.270
   3-dehydro-4-methylzymosterol + H+ + NADPH -> 4alpha-methylzymosterol + NADP(+)  (cytoplasm)
   Genes: ERG27 [YLR100W]

18. C-4 methyl sterol oxidase (r_0238), EC 1.14.13.72
   4alpha-methylzymosterol + H+ + NADPH + oxygen -> H2O + NADP(+) + zymosterol intermediate 1a  (cytoplasm)
   Genes: ERG25 [YGR060W]

19. C-4 methyl sterol oxidase (r_0239), EC 1.14.13.72
   H+ + NADPH + oxygen + zymosterol intermediate 1a -> 2 H2O + NADP(+) + zymosterol intermediate 1b  (cytoplasm)
   Genes: ERG25 [YGR060W]

20. C-4 methyl sterol oxidase (r_0240), EC 1.14.13.72
   NADPH + oxygen + zymosterol intermediate 1b -> H2O + NADP(+) + zymosterol intermediate 1c  (cytoplasm)
   Genes: ERG25 [YGR060W]
   Evidence: PMID 22194828
   Note: model.S(601,216) curated (PR #222)

21. C-3 sterol dehydrogenase (r_0234), EC 1.1.1.170
   NADP(+) + zymosterol intermediate 1c -> CO2 + NADPH + zymosterol intermediate 2  (cytoplasm)
   Genes: ERG26 [YGL001C]
   Evidence: PMID 22194828
   Note: model.S(601,210) curated (PR #222)

22. C-3 sterol keto reductase (zymosterol) (r_0237), EC 1.1.1.270
   H+ + NADPH + zymosterol intermediate 2 -> NADP(+) + zymosterol  (cytoplasm)
   Genes: ERG27 [YLR100W]

23. S-adenosyl-methionine delta-24-sterol-c-methyltransferase (rhea_21128_c), EC 2.1.1.41
   S-adenosyl-L-methionine + zymosterol -> fecosterol + H+ + S-adenosyl-L-homocysteine  (cytoplasm)
   Genes: ERG6 [YML008C]

24. C-8 sterol isomerase (rhea_33435_c), EC 5.-.-.-
   fecosterol -> episterol  (cytoplasm)
   Genes: ERG2 [YMR202W]

25. C-5 sterol desaturase (r_0242), EC 1.14.19.20
   episterol + H+ + NADPH + oxygen -> ergosta-5,7,24(28)-trien-3beta-ol + 2 H2O + NADP(+)  (cytoplasm)
   Genes: ERG3 [YLR056W]

26. C-22 sterol desaturase (NADP) (rhea_33467_c), EC 1.14.19.41
   ergosta-5,7,24(28)-trien-3beta-ol + H+ + NADPH + oxygen -> ergosta-5,7,22,24(28)-tetraen-3beta-ol + 2 H2O + NADP(+)  (cytoplasm)
   Genes: ERG5 [YMR015C]

27. cholestenol delta-isomerase, lumped reaction (r_1682)
   oxygen + S-adenosyl-L-methionine + zymosterol -> ergosta-5,7,22,24(28)-tetraen-3beta-ol + H+ + 2 H2O + S-adenosyl-L-homocysteine  (cytoplasm)

28. squalene epoxidase (NAD) (r_1010), EC 1.14.14.17
   H+ + NADH + oxygen + squalene -> (S)-2,3-epoxysqualene + H2O + NAD  (endoplasmic reticulum)
   Genes: ERG1 [YGR175C]
   Evidence: PMID 10622712

29. squalene epoxidase (NADP) (r_1011), EC 1.14.14.17
   H+ + NADPH + oxygen + squalene -> (S)-2,3-epoxysqualene + H2O + NADP(+)  (endoplasmic reticulum)
   Genes: ERG1 [YGR175C]
   Evidence: PMID 10622712

30. squalene synthase (rhea_32295_c), EC 2.5.1.21
   2 farnesyl diphosphate + H+ + NADPH -> 2 diphosphate + NADP(+) + squalene  (cytoplasm)
   Genes: ERG9 [YHR190W]

31. UDP-glucose:ergosterol glucosyltransferase (r_1068), EC 2.4.1.173
   ergosterol + UDP-D-glucose -> ergosterol 3-beta-D-glucoside + H+ + UDP  (cytoplasm)
   Genes: ATG26 [YLR189C]
   Evidence: PMID 10224056

32. ergosteryl ester hydrolase (16:1), lipid particle (r_3252), EC 3.1.1.13
   ergosteryl palmitoleate + H2O -> ergosterol + H+ + palmitoleate  (lipid particle)
   Genes: TGL1 [YKL140W] or YEH1 [YLL012W]
   Evidence: PMID 16835446, 14640980

33. ergosteryl ester hydrolase (18:1), lipid particle (r_3253), EC 3.1.1.13
   H2O + ergosteryl oleate -> ergosterol + H+ + oleate  (lipid particle)
   Genes: TGL1 [YKL140W] or YEH1 [YLL012W]
   Evidence: PMID 16835446, 14640980

34. episteryl ester hydrolase (16:1), lipid particle (r_3254), EC 3.1.1.13
   H2O + episteryl palmitoleate -> H+ + palmitoleate + episterol  (lipid particle)
   Genes: YEH1 [YLL012W]
   Evidence: PMID 16835446

35. episteryl ester hydrolase (18:1), lipid particle (r_3255), EC 3.1.1.13
   H2O + episteryl oleate -> H+ + oleate + episterol  (lipid particle)
   Genes: YEH1 [YLL012W]
   Evidence: PMID 16835446

36. fecosteryl ester hydrolase (16:1), lipid particle (r_3256), EC 3.1.1.13
   H2O + fecosteryl palmitoleate -> fecosterol + H+ + palmitoleate  (lipid particle)
   Genes: YEH1 [YLL012W]
   Evidence: PMID 16835446

37. fecosteryl ester hydrolase (18:1), lipid particle (r_3257), EC 3.1.1.13
   H2O + fecosteryl oleate -> fecosterol + H+ + oleate  (lipid particle)
   Genes: YEH1 [YLL012W]
   Evidence: PMID 16835446

38. lanosteryl ester hydrolase (16:1), lipid particle (r_3258), EC 3.1.1.13
   H2O + lanosteryl palmitoleate -> H+ + palmitoleate + lanosterol  (lipid particle)
   Genes: YEH1 [YLL012W]
   Evidence: PMID 16835446

39. lanosteryl ester hydrolase (18:1), lipid particle (r_3259), EC 3.1.1.13
   H2O + lanosteryl oleate -> H+ + oleate + lanosterol  (lipid particle)
   Genes: YEH1 [YLL012W]
   Evidence: PMID 16835446

40. zymosteryl ester hydrolase (16:1), lipid particle (r_3260), EC 3.1.1.13
   H2O + zymosteryl palmitoleate -> H+ + zymosterol + palmitoleate  (lipid particle)
   Genes: YEH1 [YLL012W]
   Evidence: PMID 16835446

41. zymosteryl ester hydrolase (18:1), lipid particle (r_3261), EC 3.1.1.13
   H2O + zymosteryl oleate -> H+ + zymosterol + oleate  (lipid particle)
   Genes: YEH1 [YLL012W]
   Evidence: PMID 16835446

42. zymosteryl ester hydrolase (16:1), cell envelope (r_3262), EC 3.1.1.13
   H2O + zymosteryl palmitoleate -> H+ + zymosterol + palmitoleate  (cell envelope)
   Genes: YEH2 [YLR020C]
   Evidence: PMID 15632184

43. zymosteryl ester hydrolase (18:1), cell envelope (r_3263), EC 3.1.1.13
   H2O + zymosteryl oleate -> H+ + zymosterol + oleate  (cell envelope)
   Genes: YEH2 [YLR020C]
   Evidence: PMID 15632184